Butanoate metabolism in Staphylococcus aureus M0539
Subsystem of AGORA2 Staphylococcus aureus M0539, a genome-scale metabolic model of Staphylococcus aureus M0539, version 2.01. It holds 5 reactions and 5 genes.

1. acetolactate decarboxylase, EC 4.1.1.5
   (S)-2-Acetolactate + proton -> (R)-Acetoin + Carbon dioxide  (cytosol)
   Genes: U1S_RS07445 or U1S_RS05530

2. acetoin dehydrogenase complex, EC 2.3.1.190
   (R)-Acetoin + Coenzyme A + Nicotinamide adenine dinucleotide <-> Acetaldehyde + Acetyl-CoA + proton + Nicotinamide adenine dinucleotide - reduced  (cytosol)

3. R R butanediol dehydrogenase, EC 1.1.1.4
   R R 2 3 Butanediol + Nicotinamide adenine dinucleotide <-> (R)-Acetoin + proton + Nicotinamide adenine dinucleotide - reduced  (cytosol)
   Genes: U1S_RS08550

4. acyl-CoA dehydrogenase (butanoyl-CoA), EC 1.3.8.1
   crotonoyl-CoA(4-) + proton + Nicotinamide adenine dinucleotide - reduced <-> Butanoyl-CoA + Nicotinamide adenine dinucleotide  (cytosol)
   Genes: U1S_RS08790 or U1S_RS05900

5. acyl-CoA dehydrogenase (hexanoyl-CoA), EC 1.3.8.1
   proton + trans-Hex-2-enoyl-CoA + Nicotinamide adenine dinucleotide - reduced <-> Hexanoyl-CoA (n-C6:0CoA) + Nicotinamide adenine dinucleotide  (cytosol)
   Genes: U1S_RS05900 or U1S_RS08790

Genes: U1S_RS07445, U1S_RS05530, U1S_RS08790, U1S_RS05900, U1S_RS08550